Valine, leucine and isoleucine degradation in Vibrio coralliilyticus
Subsystem of KBase model GCF_000763535.1, a genome-scale metabolic model of Vibrio coralliilyticus. It holds 21 reactions and 17 genes.
The model file names no subsystems; reactions are grouped by the subsystem or pathway that their identifiers have in BiGG, VMH, KEGG or MetaCyc, so a group may be only a fragment of its pathway.

- NAD + 2-methyl-3-hydroxy-butyryl-CoA <-> NADH + H+ + 2-Methylacetoacetyl-CoA in the cytosol. (2S,3S)-3-hydroxy-2-methylbutanoyl-CoA:NAD+ oxidoreductase (EC 1.1.1.178, 1.1.1.35), encoded by JV59_RS15360 and JV59_RS18725 and JV59_RS10765.
- Acetyl-CoA + Propionyl-CoA <-> CoA + 2-Methylacetoacetyl-CoA in the cytosol. acetyl-CoA:propanoyl-CoA 2-C-acetyltransferase (EC 2.3.1.16, 2.3.1.9), encoded by JV59_RS18705 or (JV59_RS15355 and JV59_RS19885 and JV59_RS10770 and JV59_RS05340).
- Dihydrolipoamide + Isobutyryl-CoA <-> CoA + S-(2-Methylpropionyl)-dihydrolipoamide in the cytosol. 2-methylpropanoyl-CoA:enzyme N6-(dihydrolipoyl)lysine S-(2-methylpropanoyl)transferase (EC 2.3.1.168), encoded by JV59_RS18765.
- Lipoamide + 2-Methyl-1-hydroxypropyl-TPP <-> TPP + S-(2-Methylpropionyl)-dihydrolipoamide in the cytosol. rxn07431 (EC 1.2.4.4), encoded by JV59_RS18775 and JV59_RS18770.
- TPP + H+ + 3MOP -> CO2 + 2-Methyl-1-hydroxybutyl-TPP in the cytosol. rxn07434 (EC 1.2.4.4), encoded by JV59_RS18775 and JV59_RS18770.
- Lipoamide + 2-Methyl-1-hydroxybutyl-TPP <-> TPP + S-(2-Methylbutanoyl)-dihydrolipoamide-E in the cytosol. rxn07435 (EC 1.2.4.4), encoded by JV59_RS18775 and JV59_RS18770.
- Lipoamide + 3-Methyl-1-hydroxybutyl-TPP <-> TPP + S-(3-Methylbutanoyl)-dihydrolipoamide-E in the cytosol. rxn07433 (EC 1.2.4.4), encoded by JV59_RS18775 and JV59_RS18770.
- TPP + H+ + 3-Methyl-2-oxobutanoate -> CO2 + 2-Methyl-1-hydroxypropyl-TPP in the cytosol. rxn07430 (EC 1.2.4.4), encoded by JV59_RS18775 and JV59_RS18770.
- TPP + H+ + 4MOP <-> CO2 + 3-Methyl-1-hydroxybutyl-TPP in the cytosol. rxn07432 (EC 1.2.4.4), encoded by JV59_RS18775 and JV59_RS18770.
- Dihydrolipoamide + Isovaleryl-CoA <-> CoA + S-(3-Methylbutanoyl)-dihydrolipoamide-E in the cytosol. 3-methylbutanoyl-CoA:enzyme N6-(dihydrolipoyl)lysine S-(3-methylbutanoyl)transferase (EC 2.3.1.168), encoded by JV59_RS18765.
- Dihydrolipoamide + 2-Methylbutyryl-CoA <-> CoA + S-(2-Methylbutanoyl)-dihydrolipoamide-E in the cytosol. (S)-2-methylbutanoyl-CoA:enzyme N6-(dihydrolipoyl)lysine S-(2-methylbutanoyl)transferase (EC 2.3.1.168), encoded by JV59_RS18765.
- HMG-CoA <-> H2O + 3-Methylglutaconyl-CoA in the cytosol. (S)-3-Hydroxy-3-methylglutaryl-CoA hydro-lyase (trans-3-methylglutaconyl-CoA-forming) (EC 4.2.1.18), encoded by JV59_RS18685.
- ATP + H2CO3 + Dimethylacryloyl-CoA <-> ADP + Phosphate + H+ + 3-Methylglutaconyl-CoA in the cytosol. 3-Methylcrotonoyl-CoA:carbon-dioxide ligase (ADP-forming) (EC 6.4.1.4), encoded by JV59_RS18690.
- 2-Oxoglutarate + L-Isoleucine <-> L-Glutamate + 3MOP in the cytosol. L-Isoleucine:2-oxoglutarate aminotransferase (EC 2.6.1.42), encoded by JV59_RS15135.
- 2-Oxoglutarate + L-Valine <-> L-Glutamate + 3-Methyl-2-oxobutanoate in the cytosol. L-Valine:2-oxoglutarate aminotransferase (EC 2.6.1.42, 2.6.1.6), encoded by JV59_RS15135.
- 2-Oxoglutarate + L-Leucine <-> L-Glutamate + 4MOP in the cytosol. L-Leucine:2-oxoglutarate aminotransferase (EC 2.6.1.42, 2.6.1.6, 2.6.1.67), encoded by JV59_RS15135.
- H2O + Methacrylyl-CoA <-> (S)-3-Hydroxyisobutyryl-CoA in the cytosol. (S)-3-Hydroxyisobutyryl-CoA hydro-lyase (EC 4.2.1.17), encoded by JV59_RS18725 or (JV59_RS15360 and JV59_RS10765).
- H2O + (S)-3-Hydroxyisobutyryl-CoA -> CoA + H+ + 3-Hydroxyisobutyrate in the cytosol. (S)-3-Hydroxyisobutyryl-CoA hydrolase (EC 3.1.2.4), encoded by JV59_RS18720.
- 2-methyl-3-hydroxy-butyryl-CoA <-> H2O + Tiglyl-CoA in the cytosol. (2S,3S)-3-Hydroxy-2-methylbutanoyl-CoA hydro-liase (EC 4.2.1.17), encoded by (JV59_RS15360 and JV59_RS10765) or JV59_RS18725.
- FADH2 + Tiglyl-CoA -> FAD + H+ + 2-Methylbutyryl-CoA in the cytosol. Branched-chain acyl-CoA dehydrogenase (EC 1.3.99.12), encoded by JV59_RS18715.
- FADH2 + Dimethylacryloyl-CoA -> FAD + H+ + Isovaleryl-CoA in the cytosol. 3-Methylbutanoyl-CoA:(acceptor) 2,3-oxidoreductase (EC 1.3.8.4, 1.3.99.10, 1.3.99.3), encoded by JV59_RS18695.